ecModel_batch (SysBioChalmers/EnzymeConstrained_humanModels): Keratan sulfate biosynthesis (part 1 of 2)
Organism: Homo sapiens
225 reactions and 15 genes.

- CMP-N-acetylneuraminate + l2fn2m2masn -> pmet_HMR_7335 in the Golgi apparatus. (arm), encoded by ST3GAL4 or ST3GAL3.
- 0.00047081 prot_Q11206 [extracellular] + pmet_HMR_7335 [Golgi apparatus] -> CMP [Golgi apparatus] + H+ [Golgi apparatus] + keratan sulfate I biosynthesis, precursor 1 [Golgi apparatus]. (No1), encoded by ST3GAL4.
- keratan sulfate I biosynthesis, precursor 1 + UDP-N-acetylglucosamine -> pmet_HMR_7336 in the Golgi apparatus. (arm), encoded by B3GNT2 or B4GAT1 or QTGAL or B3GNT4.
- 0.0015694 prot_Q9NY97 [extracellular] + pmet_HMR_7336 [Golgi apparatus] -> H+ [Golgi apparatus] + keratan sulfate I biosynthesis, precursor 2 [Golgi apparatus] + UDP [Golgi apparatus]. (No1), encoded by B3GNT2.
- keratan sulfate I biosynthesis, precursor 2 + UDP-galactose -> pmet_HMR_7337 in the Golgi apparatus. (arm), encoded by B4GALT1 or B4GALT2 or B4GALT5 or B4GALT3.
- 5.4616e-08 prot_P15291 [extracellular] + pmet_HMR_7337 [Golgi apparatus] -> H+ [Golgi apparatus] + keratan sulfate I biosynthesis, precursor 3 [Golgi apparatus] + UDP [Golgi apparatus]. (No1), encoded by B4GALT1.
- keratan sulfate I biosynthesis, precursor 3 + UDP-N-acetylglucosamine -> pmet_HMR_7338 in the Golgi apparatus. (arm), encoded by B3GNT2 or B4GAT1 or QTGAL or B3GNT4.
- 0.0015694 prot_Q9NY97 [extracellular] + pmet_HMR_7338 [Golgi apparatus] -> H+ [Golgi apparatus] + keratan sulfate I biosynthesis, precursor 4 [Golgi apparatus] + UDP [Golgi apparatus]. (No1), encoded by B3GNT2.
- keratan sulfate I biosynthesis, precursor 4 [Golgi apparatus] + PAPS [Golgi apparatus] + 0.00053419 prot_Q9Y4C5 [extracellular] -> H+ [Golgi apparatus] + keratan sulfate I biosynthesis, precursor 5 [Golgi apparatus] + PAP [Golgi apparatus]. (No1), encoded by CHST2.
- keratan sulfate I biosynthesis, precursor 5 + UDP-galactose -> pmet_HMR_7340 in the Golgi apparatus. (arm), encoded by B4GALT1 or B4GALT2 or B4GALT5 or B4GALT3.
- 5.4616e-08 prot_P15291 [extracellular] + pmet_HMR_7340 [Golgi apparatus] -> H+ [Golgi apparatus] + keratan sulfate I biosynthesis, precursor 6 [Golgi apparatus] + UDP [Golgi apparatus]. (No1), encoded by B4GALT1.
- keratan sulfate I biosynthesis, precursor 6 + UDP-N-acetylglucosamine -> pmet_HMR_7341 in the Golgi apparatus. (arm), encoded by B3GNT2 or B4GAT1 or QTGAL or B3GNT4.
- 0.0015694 prot_Q9NY97 [extracellular] + pmet_HMR_7341 [Golgi apparatus] -> H+ [Golgi apparatus] + keratan sulfate I biosynthesis, precursor 7 [Golgi apparatus] + UDP [Golgi apparatus]. (No1), encoded by B3GNT2.
- keratan sulfate I biosynthesis, precursor 7 [Golgi apparatus] + PAPS [Golgi apparatus] + 0.00053419 prot_Q9Y4C5 [extracellular] -> H+ [Golgi apparatus] + keratan sulfate I biosynthesis, precursor 8 [Golgi apparatus] + PAP [Golgi apparatus]. (No1), encoded by CHST2.
- keratan sulfate I biosynthesis, precursor 8 + UDP-galactose -> pmet_HMR_7343 in the Golgi apparatus. (arm), encoded by B4GALT1 or B4GALT2 or B4GALT5 or B4GALT3.
- 5.4616e-08 prot_P15291 [extracellular] + pmet_HMR_7343 [Golgi apparatus] -> H+ [Golgi apparatus] + keratan sulfate I biosynthesis, precursor 9 [Golgi apparatus] + UDP [Golgi apparatus]. (No1), encoded by B4GALT1.
- keratan sulfate I biosynthesis, precursor 9 + UDP-N-acetylglucosamine -> pmet_HMR_7344 in the Golgi apparatus. (arm), encoded by B3GNT2 or B4GAT1 or QTGAL or B3GNT4.
- 0.0015694 prot_Q9NY97 [extracellular] + pmet_HMR_7344 [Golgi apparatus] -> H+ [Golgi apparatus] + keratan sulfate I biosynthesis, precursor 10 [Golgi apparatus] + UDP [Golgi apparatus]. (No1), encoded by B3GNT2.
- keratan sulfate I biosynthesis, precursor 10 [Golgi apparatus] + PAPS [Golgi apparatus] + 0.00053419 prot_Q9Y4C5 [extracellular] -> H+ [Golgi apparatus] + keratan sulfate I biosynthesis, precursor 11 [Golgi apparatus] + PAP [Golgi apparatus]. (No1), encoded by CHST2.
- keratan sulfate I biosynthesis, precursor 11 + UDP-galactose -> pmet_HMR_7346 in the Golgi apparatus. (arm), encoded by B4GALT1 or B4GALT2 or B4GALT5 or B4GALT3.
- 5.4616e-08 prot_P15291 [extracellular] + pmet_HMR_7346 [Golgi apparatus] -> H+ [Golgi apparatus] + keratan sulfate I biosynthesis, precursor 12 [Golgi apparatus] + UDP [Golgi apparatus]. (No1), encoded by B4GALT1.
- keratan sulfate I biosynthesis, precursor 12 + UDP-N-acetylglucosamine -> pmet_HMR_7347 in the Golgi apparatus. (arm), encoded by B3GNT2 or B4GAT1 or QTGAL or B3GNT4.
- 0.0015694 prot_Q9NY97 [extracellular] + pmet_HMR_7347 [Golgi apparatus] -> H+ [Golgi apparatus] + keratan sulfate I biosynthesis, precursor 13 [Golgi apparatus] + UDP [Golgi apparatus]. (No1), encoded by B3GNT2.
- keratan sulfate I biosynthesis, precursor 13 [Golgi apparatus] + PAPS [Golgi apparatus] + 0.00053419 prot_Q9Y4C5 [extracellular] -> H+ [Golgi apparatus] + keratan sulfate I biosynthesis, precursor 14 [Golgi apparatus] + PAP [Golgi apparatus]. (No1), encoded by CHST2.
- keratan sulfate I biosynthesis, precursor 14 + UDP-galactose -> pmet_HMR_7349 in the Golgi apparatus. (arm), encoded by B4GALT1 or B4GALT2 or B4GALT5 or B4GALT3.
- 5.4616e-08 prot_P15291 [extracellular] + pmet_HMR_7349 [Golgi apparatus] -> H+ [Golgi apparatus] + keratan sulfate I biosynthesis, precursor 15 [Golgi apparatus] + UDP [Golgi apparatus]. (No1), encoded by B4GALT1.
- keratan sulfate I biosynthesis, precursor 15 + UDP-N-acetylglucosamine -> pmet_HMR_7350 in the Golgi apparatus. (arm), encoded by B3GNT2 or B4GAT1 or QTGAL or B3GNT4.
- 0.0015694 prot_Q9NY97 [extracellular] + pmet_HMR_7350 [Golgi apparatus] -> H+ [Golgi apparatus] + keratan sulfate I biosynthesis, precursor 16 [Golgi apparatus] + UDP [Golgi apparatus]. (No1), encoded by B3GNT2.
- keratan sulfate I biosynthesis, precursor 16 [Golgi apparatus] + PAPS [Golgi apparatus] + 0.00053419 prot_Q9Y4C5 [extracellular] -> H+ [Golgi apparatus] + keratan sulfate I biosynthesis, precursor 17 [Golgi apparatus] + PAP [Golgi apparatus]. (No1), encoded by CHST2.
- keratan sulfate I biosynthesis, precursor 17 + UDP-galactose -> pmet_HMR_7352 in the Golgi apparatus. (arm), encoded by B4GALT1 or B4GALT2 or B4GALT5 or B4GALT3.
- 5.4616e-08 prot_P15291 [extracellular] + pmet_HMR_7352 [Golgi apparatus] -> H+ [Golgi apparatus] + keratan sulfate I biosynthesis, precursor 18 [Golgi apparatus] + UDP [Golgi apparatus]. (No1), encoded by B4GALT1.
- keratan sulfate I biosynthesis, precursor 18 + UDP-N-acetylglucosamine -> pmet_HMR_7353 in the Golgi apparatus. (arm), encoded by B3GNT2 or B4GAT1 or QTGAL or B3GNT4.
- 0.0015694 prot_Q9NY97 [extracellular] + pmet_HMR_7353 [Golgi apparatus] -> H+ [Golgi apparatus] + keratan sulfate I biosynthesis, precursor 19 [Golgi apparatus] + UDP [Golgi apparatus]. (No1), encoded by B3GNT2.
- keratan sulfate I biosynthesis, precursor 19 [Golgi apparatus] + PAPS [Golgi apparatus] + 0.00053419 prot_Q9Y4C5 [extracellular] -> H+ [Golgi apparatus] + keratan sulfate I biosynthesis, precursor 20 [Golgi apparatus] + PAP [Golgi apparatus]. (No1), encoded by CHST2.
- keratan sulfate I biosynthesis, precursor 20 + UDP-galactose -> pmet_HMR_7355 in the Golgi apparatus. (arm), encoded by B4GALT1 or B4GALT2 or B4GALT5 or B4GALT3.
- 5.4616e-08 prot_P15291 [extracellular] + pmet_HMR_7355 [Golgi apparatus] -> H+ [Golgi apparatus] + keratan sulfate I biosynthesis, precursor 21 [Golgi apparatus] + UDP [Golgi apparatus]. (No1), encoded by B4GALT1.
- keratan sulfate I biosynthesis, precursor 21 + UDP-N-acetylglucosamine -> pmet_HMR_7356 in the Golgi apparatus. (arm), encoded by B3GNT2 or B4GAT1 or QTGAL or B3GNT4.
- 0.0015694 prot_Q9NY97 [extracellular] + pmet_HMR_7356 [Golgi apparatus] -> H+ [Golgi apparatus] + keratan sulfate I biosynthesis, precursor 22 [Golgi apparatus] + UDP [Golgi apparatus]. (No1), encoded by B3GNT2.
- keratan sulfate I biosynthesis, precursor 22 [Golgi apparatus] + PAPS [Golgi apparatus] + 0.00053419 prot_Q9Y4C5 [extracellular] -> H+ [Golgi apparatus] + keratan sulfate I biosynthesis, precursor 23 [Golgi apparatus] + PAP [Golgi apparatus]. (No1), encoded by CHST2.
- keratan sulfate I biosynthesis, precursor 23 + UDP-galactose -> pmet_HMR_7358 in the Golgi apparatus. (arm), encoded by B4GALT1 or B4GALT2 or B4GALT5 or B4GALT3.
- 5.4616e-08 prot_P15291 [extracellular] + pmet_HMR_7358 [Golgi apparatus] -> H+ [Golgi apparatus] + keratan sulfate I biosynthesis, precursor 24 [Golgi apparatus] + UDP [Golgi apparatus]. (No1), encoded by B4GALT1.
- keratan sulfate I biosynthesis, precursor 24 + UDP-N-acetylglucosamine -> pmet_HMR_7359 in the Golgi apparatus. (arm), encoded by B3GNT2 or B4GAT1 or QTGAL or B3GNT4.
- 0.0015694 prot_Q9NY97 [extracellular] + pmet_HMR_7359 [Golgi apparatus] -> H+ [Golgi apparatus] + keratan sulfate I biosynthesis, precursor 25 [Golgi apparatus] + UDP [Golgi apparatus]. (No1), encoded by B3GNT2.
- keratan sulfate I biosynthesis, precursor 25 [Golgi apparatus] + PAPS [Golgi apparatus] + 0.00053419 prot_Q9Y4C5 [extracellular] -> H+ [Golgi apparatus] + keratan sulfate I biosynthesis, precursor 26 [Golgi apparatus] + PAP [Golgi apparatus]. (No1), encoded by CHST2.
- keratan sulfate I biosynthesis, precursor 26 + UDP-galactose -> pmet_HMR_7361 in the Golgi apparatus. (arm), encoded by B4GALT1 or B4GALT2 or B4GALT5 or B4GALT3.
- 5.4616e-08 prot_P15291 [extracellular] + pmet_HMR_7361 [Golgi apparatus] -> H+ [Golgi apparatus] + keratan sulfate I biosynthesis, precursor 27 [Golgi apparatus] + UDP [Golgi apparatus]. (No1), encoded by B4GALT1.
- keratan sulfate I biosynthesis, precursor 27 + UDP-N-acetylglucosamine -> pmet_HMR_7362 in the Golgi apparatus. (arm), encoded by B3GNT2 or B4GAT1 or QTGAL or B3GNT4.
- 0.0015694 prot_Q9NY97 [extracellular] + pmet_HMR_7362 [Golgi apparatus] -> H+ [Golgi apparatus] + keratan sulfate I biosynthesis, precursor 28 [Golgi apparatus] + UDP [Golgi apparatus]. (No1), encoded by B3GNT2.
- keratan sulfate I biosynthesis, precursor 28 [Golgi apparatus] + PAPS [Golgi apparatus] + 0.00053419 prot_Q9Y4C5 [extracellular] -> H+ [Golgi apparatus] + keratan sulfate I biosynthesis, precursor 29 [Golgi apparatus] + PAP [Golgi apparatus]. (No1), encoded by CHST2.
- keratan sulfate I biosynthesis, precursor 29 + UDP-galactose -> pmet_HMR_7364 in the Golgi apparatus. (arm), encoded by B4GALT1 or B4GALT2 or B4GALT5 or B4GALT3.
- 5.4616e-08 prot_P15291 [extracellular] + pmet_HMR_7364 [Golgi apparatus] -> H+ [Golgi apparatus] + keratan sulfate I biosynthesis, precursor 30 [Golgi apparatus] + UDP [Golgi apparatus]. (No1), encoded by B4GALT1.
- keratan sulfate I biosynthesis, precursor 30 + UDP-N-acetylglucosamine -> pmet_HMR_7365 in the Golgi apparatus. (arm), encoded by B3GNT2 or B4GAT1 or QTGAL or B3GNT4.
- 0.0015694 prot_Q9NY97 [extracellular] + pmet_HMR_7365 [Golgi apparatus] -> H+ [Golgi apparatus] + keratan sulfate I biosynthesis, precursor 31 [Golgi apparatus] + UDP [Golgi apparatus]. (No1), encoded by B3GNT2.
- keratan sulfate I biosynthesis, precursor 31 [Golgi apparatus] + PAPS [Golgi apparatus] + 0.00053419 prot_Q9Y4C5 [extracellular] -> H+ [Golgi apparatus] + keratan sulfate I biosynthesis, precursor 32 [Golgi apparatus] + PAP [Golgi apparatus]. (No1), encoded by CHST2.
- keratan sulfate I biosynthesis, precursor 32 + UDP-galactose -> pmet_HMR_7367 in the Golgi apparatus. (arm), encoded by B4GALT1 or B4GALT2 or B4GALT5 or B4GALT3.
- 5.4616e-08 prot_P15291 [extracellular] + pmet_HMR_7367 [Golgi apparatus] -> H+ [Golgi apparatus] + keratan sulfate I biosynthesis, precursor 33 [Golgi apparatus] + UDP [Golgi apparatus]. (No1), encoded by B4GALT1.
- keratan sulfate I biosynthesis, precursor 33 + UDP-N-acetylglucosamine -> pmet_HMR_7368 in the Golgi apparatus. (arm), encoded by B3GNT2 or B4GAT1 or QTGAL or B3GNT4.
- 0.0015694 prot_Q9NY97 [extracellular] + pmet_HMR_7368 [Golgi apparatus] -> H+ [Golgi apparatus] + keratan sulfate I biosynthesis, precursor 34 [Golgi apparatus] + UDP [Golgi apparatus]. (No1), encoded by B3GNT2.
- keratan sulfate I biosynthesis, precursor 34 [Golgi apparatus] + PAPS [Golgi apparatus] + 0.00053419 prot_Q9Y4C5 [extracellular] -> H+ [Golgi apparatus] + keratan sulfate I biosynthesis, precursor 35 [Golgi apparatus] + PAP [Golgi apparatus]. (No1), encoded by CHST2.
- keratan sulfate I biosynthesis, precursor 35 + UDP-galactose -> pmet_HMR_7370 in the Golgi apparatus. (arm), encoded by B4GALT1 or B4GALT2 or B4GALT5 or B4GALT3.
- 5.4616e-08 prot_P15291 [extracellular] + pmet_HMR_7370 [Golgi apparatus] -> H+ [Golgi apparatus] + keratan sulfate I biosynthesis, precursor 36 [Golgi apparatus] + UDP [Golgi apparatus]. (No1), encoded by B4GALT1.
- keratan sulfate I biosynthesis, precursor 36 + PAPS -> pmet_HMR_7371 in the Golgi apparatus. (arm), encoded by CHST3 or CHST7.
- 1.0769 prot_Q7LGC8 [extracellular] + pmet_HMR_7371 [Golgi apparatus] -> H+ [Golgi apparatus] + keratan sulfate I [Golgi apparatus] + PAP [Golgi apparatus]. (No1), encoded by CHST3.
- 1.0769 prot_Q9NS84 [extracellular] + pmet_HMR_7371 [Golgi apparatus] -> H+ [Golgi apparatus] + keratan sulfate I [Golgi apparatus] + PAP [Golgi apparatus]. (No2), encoded by CHST7.
- 5.4616e-08 prot_O60909 [extracellular] + pmet_HMR_7370 [Golgi apparatus] -> H+ [Golgi apparatus] + keratan sulfate I biosynthesis, precursor 36 [Golgi apparatus] + UDP [Golgi apparatus]. (No2), encoded by B4GALT2.
- 5.4616e-08 prot_O43286 [extracellular] + pmet_HMR_7370 [Golgi apparatus] -> H+ [Golgi apparatus] + keratan sulfate I biosynthesis, precursor 36 [Golgi apparatus] + UDP [Golgi apparatus]. (No3), encoded by B4GALT5.
- 5.4616e-08 prot_O60512 [extracellular] + pmet_HMR_7370 [Golgi apparatus] -> H+ [Golgi apparatus] + keratan sulfate I biosynthesis, precursor 36 [Golgi apparatus] + UDP [Golgi apparatus]. (No4), encoded by B4GALT3.
- 0.00029869 prot_O43505 [extracellular] + pmet_HMR_7368 [Golgi apparatus] -> H+ [Golgi apparatus] + keratan sulfate I biosynthesis, precursor 34 [Golgi apparatus] + UDP [Golgi apparatus]. (No2), encoded by B4GAT1.
- 0.00029869 prot_Q67FW5 [extracellular] + pmet_HMR_7368 [Golgi apparatus] -> H+ [Golgi apparatus] + keratan sulfate I biosynthesis, precursor 34 [Golgi apparatus] + UDP [Golgi apparatus]. (No3), encoded by QTGAL.
- 0.0015694 prot_Q9C0J1 [extracellular] + pmet_HMR_7368 [Golgi apparatus] -> H+ [Golgi apparatus] + keratan sulfate I biosynthesis, precursor 34 [Golgi apparatus] + UDP [Golgi apparatus]. (No4), encoded by B3GNT4.
- 5.4616e-08 prot_O60909 [extracellular] + pmet_HMR_7367 [Golgi apparatus] -> H+ [Golgi apparatus] + keratan sulfate I biosynthesis, precursor 33 [Golgi apparatus] + UDP [Golgi apparatus]. (No2), encoded by B4GALT2.
- 5.4616e-08 prot_O43286 [extracellular] + pmet_HMR_7367 [Golgi apparatus] -> H+ [Golgi apparatus] + keratan sulfate I biosynthesis, precursor 33 [Golgi apparatus] + UDP [Golgi apparatus]. (No3), encoded by B4GALT5.
- 5.4616e-08 prot_O60512 [extracellular] + pmet_HMR_7367 [Golgi apparatus] -> H+ [Golgi apparatus] + keratan sulfate I biosynthesis, precursor 33 [Golgi apparatus] + UDP [Golgi apparatus]. (No4), encoded by B4GALT3.
- 0.00029869 prot_O43505 [extracellular] + pmet_HMR_7365 [Golgi apparatus] -> H+ [Golgi apparatus] + keratan sulfate I biosynthesis, precursor 31 [Golgi apparatus] + UDP [Golgi apparatus]. (No2), encoded by B4GAT1.
- 0.00029869 prot_Q67FW5 [extracellular] + pmet_HMR_7365 [Golgi apparatus] -> H+ [Golgi apparatus] + keratan sulfate I biosynthesis, precursor 31 [Golgi apparatus] + UDP [Golgi apparatus]. (No3), encoded by QTGAL.
- 0.0015694 prot_Q9C0J1 [extracellular] + pmet_HMR_7365 [Golgi apparatus] -> H+ [Golgi apparatus] + keratan sulfate I biosynthesis, precursor 31 [Golgi apparatus] + UDP [Golgi apparatus]. (No4), encoded by B3GNT4.
- 5.4616e-08 prot_O60909 [extracellular] + pmet_HMR_7364 [Golgi apparatus] -> H+ [Golgi apparatus] + keratan sulfate I biosynthesis, precursor 30 [Golgi apparatus] + UDP [Golgi apparatus]. (No2), encoded by B4GALT2.
- 5.4616e-08 prot_O43286 [extracellular] + pmet_HMR_7364 [Golgi apparatus] -> H+ [Golgi apparatus] + keratan sulfate I biosynthesis, precursor 30 [Golgi apparatus] + UDP [Golgi apparatus]. (No3), encoded by B4GALT5.
- 5.4616e-08 prot_O60512 [extracellular] + pmet_HMR_7364 [Golgi apparatus] -> H+ [Golgi apparatus] + keratan sulfate I biosynthesis, precursor 30 [Golgi apparatus] + UDP [Golgi apparatus]. (No4), encoded by B4GALT3.
- 0.00029869 prot_O43505 [extracellular] + pmet_HMR_7362 [Golgi apparatus] -> H+ [Golgi apparatus] + keratan sulfate I biosynthesis, precursor 28 [Golgi apparatus] + UDP [Golgi apparatus]. (No2), encoded by B4GAT1.
- 0.00029869 prot_Q67FW5 [extracellular] + pmet_HMR_7362 [Golgi apparatus] -> H+ [Golgi apparatus] + keratan sulfate I biosynthesis, precursor 28 [Golgi apparatus] + UDP [Golgi apparatus]. (No3), encoded by QTGAL.
- 0.0015694 prot_Q9C0J1 [extracellular] + pmet_HMR_7362 [Golgi apparatus] -> H+ [Golgi apparatus] + keratan sulfate I biosynthesis, precursor 28 [Golgi apparatus] + UDP [Golgi apparatus]. (No4), encoded by B3GNT4.
- 5.4616e-08 prot_O60909 [extracellular] + pmet_HMR_7361 [Golgi apparatus] -> H+ [Golgi apparatus] + keratan sulfate I biosynthesis, precursor 27 [Golgi apparatus] + UDP [Golgi apparatus]. (No2), encoded by B4GALT2.
- 5.4616e-08 prot_O43286 [extracellular] + pmet_HMR_7361 [Golgi apparatus] -> H+ [Golgi apparatus] + keratan sulfate I biosynthesis, precursor 27 [Golgi apparatus] + UDP [Golgi apparatus]. (No3), encoded by B4GALT5.
- 5.4616e-08 prot_O60512 [extracellular] + pmet_HMR_7361 [Golgi apparatus] -> H+ [Golgi apparatus] + keratan sulfate I biosynthesis, precursor 27 [Golgi apparatus] + UDP [Golgi apparatus]. (No4), encoded by B4GALT3.
- 0.00029869 prot_O43505 [extracellular] + pmet_HMR_7359 [Golgi apparatus] -> H+ [Golgi apparatus] + keratan sulfate I biosynthesis, precursor 25 [Golgi apparatus] + UDP [Golgi apparatus]. (No2), encoded by B4GAT1.
- 0.00029869 prot_Q67FW5 [extracellular] + pmet_HMR_7359 [Golgi apparatus] -> H+ [Golgi apparatus] + keratan sulfate I biosynthesis, precursor 25 [Golgi apparatus] + UDP [Golgi apparatus]. (No3), encoded by QTGAL.
- 0.0015694 prot_Q9C0J1 [extracellular] + pmet_HMR_7359 [Golgi apparatus] -> H+ [Golgi apparatus] + keratan sulfate I biosynthesis, precursor 25 [Golgi apparatus] + UDP [Golgi apparatus]. (No4), encoded by B3GNT4.
- 5.4616e-08 prot_O60909 [extracellular] + pmet_HMR_7358 [Golgi apparatus] -> H+ [Golgi apparatus] + keratan sulfate I biosynthesis, precursor 24 [Golgi apparatus] + UDP [Golgi apparatus]. (No2), encoded by B4GALT2.
- 5.4616e-08 prot_O43286 [extracellular] + pmet_HMR_7358 [Golgi apparatus] -> H+ [Golgi apparatus] + keratan sulfate I biosynthesis, precursor 24 [Golgi apparatus] + UDP [Golgi apparatus]. (No3), encoded by B4GALT5.
- 5.4616e-08 prot_O60512 [extracellular] + pmet_HMR_7358 [Golgi apparatus] -> H+ [Golgi apparatus] + keratan sulfate I biosynthesis, precursor 24 [Golgi apparatus] + UDP [Golgi apparatus]. (No4), encoded by B4GALT3.
- 0.00029869 prot_O43505 [extracellular] + pmet_HMR_7356 [Golgi apparatus] -> H+ [Golgi apparatus] + keratan sulfate I biosynthesis, precursor 22 [Golgi apparatus] + UDP [Golgi apparatus]. (No2), encoded by B4GAT1.
- 0.00029869 prot_Q67FW5 [extracellular] + pmet_HMR_7356 [Golgi apparatus] -> H+ [Golgi apparatus] + keratan sulfate I biosynthesis, precursor 22 [Golgi apparatus] + UDP [Golgi apparatus]. (No3), encoded by QTGAL.
- 0.0015694 prot_Q9C0J1 [extracellular] + pmet_HMR_7356 [Golgi apparatus] -> H+ [Golgi apparatus] + keratan sulfate I biosynthesis, precursor 22 [Golgi apparatus] + UDP [Golgi apparatus]. (No4), encoded by B3GNT4.
- 5.4616e-08 prot_O60909 [extracellular] + pmet_HMR_7355 [Golgi apparatus] -> H+ [Golgi apparatus] + keratan sulfate I biosynthesis, precursor 21 [Golgi apparatus] + UDP [Golgi apparatus]. (No2), encoded by B4GALT2.
- 5.4616e-08 prot_O43286 [extracellular] + pmet_HMR_7355 [Golgi apparatus] -> H+ [Golgi apparatus] + keratan sulfate I biosynthesis, precursor 21 [Golgi apparatus] + UDP [Golgi apparatus]. (No3), encoded by B4GALT5.
- 5.4616e-08 prot_O60512 [extracellular] + pmet_HMR_7355 [Golgi apparatus] -> H+ [Golgi apparatus] + keratan sulfate I biosynthesis, precursor 21 [Golgi apparatus] + UDP [Golgi apparatus]. (No4), encoded by B4GALT3.
- 0.00029869 prot_O43505 [extracellular] + pmet_HMR_7353 [Golgi apparatus] -> H+ [Golgi apparatus] + keratan sulfate I biosynthesis, precursor 19 [Golgi apparatus] + UDP [Golgi apparatus]. (No2), encoded by B4GAT1.
- 0.00029869 prot_Q67FW5 [extracellular] + pmet_HMR_7353 [Golgi apparatus] -> H+ [Golgi apparatus] + keratan sulfate I biosynthesis, precursor 19 [Golgi apparatus] + UDP [Golgi apparatus]. (No3), encoded by QTGAL.
- 0.0015694 prot_Q9C0J1 [extracellular] + pmet_HMR_7353 [Golgi apparatus] -> H+ [Golgi apparatus] + keratan sulfate I biosynthesis, precursor 19 [Golgi apparatus] + UDP [Golgi apparatus]. (No4), encoded by B3GNT4.
- 5.4616e-08 prot_O60909 [extracellular] + pmet_HMR_7352 [Golgi apparatus] -> H+ [Golgi apparatus] + keratan sulfate I biosynthesis, precursor 18 [Golgi apparatus] + UDP [Golgi apparatus]. (No2), encoded by B4GALT2.
- 5.4616e-08 prot_O43286 [extracellular] + pmet_HMR_7352 [Golgi apparatus] -> H+ [Golgi apparatus] + keratan sulfate I biosynthesis, precursor 18 [Golgi apparatus] + UDP [Golgi apparatus]. (No3), encoded by B4GALT5.
- 5.4616e-08 prot_O60512 [extracellular] + pmet_HMR_7352 [Golgi apparatus] -> H+ [Golgi apparatus] + keratan sulfate I biosynthesis, precursor 18 [Golgi apparatus] + UDP [Golgi apparatus]. (No4), encoded by B4GALT3.
- 0.00029869 prot_O43505 [extracellular] + pmet_HMR_7350 [Golgi apparatus] -> H+ [Golgi apparatus] + keratan sulfate I biosynthesis, precursor 16 [Golgi apparatus] + UDP [Golgi apparatus]. (No2), encoded by B4GAT1.
- 0.00029869 prot_Q67FW5 [extracellular] + pmet_HMR_7350 [Golgi apparatus] -> H+ [Golgi apparatus] + keratan sulfate I biosynthesis, precursor 16 [Golgi apparatus] + UDP [Golgi apparatus]. (No3), encoded by QTGAL.
- 0.0015694 prot_Q9C0J1 [extracellular] + pmet_HMR_7350 [Golgi apparatus] -> H+ [Golgi apparatus] + keratan sulfate I biosynthesis, precursor 16 [Golgi apparatus] + UDP [Golgi apparatus]. (No4), encoded by B3GNT4.
- 5.4616e-08 prot_O60909 [extracellular] + pmet_HMR_7349 [Golgi apparatus] -> H+ [Golgi apparatus] + keratan sulfate I biosynthesis, precursor 15 [Golgi apparatus] + UDP [Golgi apparatus]. (No2), encoded by B4GALT2.
- 5.4616e-08 prot_O43286 [extracellular] + pmet_HMR_7349 [Golgi apparatus] -> H+ [Golgi apparatus] + keratan sulfate I biosynthesis, precursor 15 [Golgi apparatus] + UDP [Golgi apparatus]. (No3), encoded by B4GALT5.
- 5.4616e-08 prot_O60512 [extracellular] + pmet_HMR_7349 [Golgi apparatus] -> H+ [Golgi apparatus] + keratan sulfate I biosynthesis, precursor 15 [Golgi apparatus] + UDP [Golgi apparatus]. (No4), encoded by B4GALT3.
- 0.00029869 prot_O43505 [extracellular] + pmet_HMR_7347 [Golgi apparatus] -> H+ [Golgi apparatus] + keratan sulfate I biosynthesis, precursor 13 [Golgi apparatus] + UDP [Golgi apparatus]. (No2), encoded by B4GAT1.
- 0.00029869 prot_Q67FW5 [extracellular] + pmet_HMR_7347 [Golgi apparatus] -> H+ [Golgi apparatus] + keratan sulfate I biosynthesis, precursor 13 [Golgi apparatus] + UDP [Golgi apparatus]. (No3), encoded by QTGAL.
- 0.0015694 prot_Q9C0J1 [extracellular] + pmet_HMR_7347 [Golgi apparatus] -> H+ [Golgi apparatus] + keratan sulfate I biosynthesis, precursor 13 [Golgi apparatus] + UDP [Golgi apparatus]. (No4), encoded by B3GNT4.
- 5.4616e-08 prot_O60909 [extracellular] + pmet_HMR_7346 [Golgi apparatus] -> H+ [Golgi apparatus] + keratan sulfate I biosynthesis, precursor 12 [Golgi apparatus] + UDP [Golgi apparatus]. (No2), encoded by B4GALT2.
- 5.4616e-08 prot_O43286 [extracellular] + pmet_HMR_7346 [Golgi apparatus] -> H+ [Golgi apparatus] + keratan sulfate I biosynthesis, precursor 12 [Golgi apparatus] + UDP [Golgi apparatus]. (No3), encoded by B4GALT5.
- 5.4616e-08 prot_O60512 [extracellular] + pmet_HMR_7346 [Golgi apparatus] -> H+ [Golgi apparatus] + keratan sulfate I biosynthesis, precursor 12 [Golgi apparatus] + UDP [Golgi apparatus]. (No4), encoded by B4GALT3.